Lactobacillus gasseri MV-22 (Tjmoutinho/Lactobacillus): Glycine, serine and threonine metabolism
Organism: Lactobacillus gasseri
9 reactions and 7 genes.
The model file names no subsystems; reactions are grouped by the subsystem or pathway that their identifiers have in BiGG, VMH, KEGG or MetaCyc, so a group may be only a fragment of its pathway.

1. ATP:L-aspartate 4-phosphotransferase (rxn00337_c), EC 2.7.2.4
   ATP + L-Aspartate <-> ADP + 4-Phospho-L-aspartate  (cytosol)
   Genes: 559301_._5_._peg_._162

2. ATP:(R)-glycerate 3-phosphotransferase (rxn01102_c), EC 2.7.1.31
   ATP + Glycerate <-> ADP + H+ + 3-Phosphoglycerate  (cytosol)
   Genes: 559301_._5_._peg_._1230 or 559301_._5_._peg_._340

3. L-Homoserine:NAD+ oxidoreductase (rxn01301_c), EC 1.1.1.3
   NAD + L-Homoserine <-> NADH + H+ + L-Aspartate4-semialdehyde  (cytosol)
   Genes: 559301_._5_._peg_._161 or 559301_._5_._peg_._161

4. L-Homoserine:NADP+ oxidoreductase (rxn01302_c), EC 1.1.1.3
   NADP + L-Homoserine <-> NADPH + H+ + L-Aspartate4-semialdehyde  (cytosol)
   Genes: 559301_._5_._peg_._161 or 559301_._5_._peg_._161

5. ATP:L-homoserine O-phosphotransferase (rxn01300_c), EC 2.7.1.39
   ATP + L-Homoserine <-> ADP + H+ + O-Phospho-L-homoserine  (cytosol)
   Genes: 559301_._5_._peg_._160

6. rxn12191 (rxn12191_c), EC 1.1.1.-, 1.1.1.1
   NADP + Choline <-> NADPH + H+ + Betaine aldehyde  (cytosol)
   Genes: 559301_._5_._peg_._913

7. choline dehydrogenase (rxn10770_c), EC 1.1.1.1
   NAD + Choline <-> NADH + H+ + Betaine aldehyde  (cytosol)
   Genes: 559301_._5_._peg_._913

8. S-Adenosyl-L-methionine:glycine N-methyltransferase (rxn00270_c), EC 2.1.1.156, 2.1.1.162, 2.1.1.20
   S-Adenosyl-homocysteine + H+ + Sarcosine -> S-Adenosyl-L-methionine + Glycine  (cytosol)

9. 5,10-Methylenetetrahydrofolate:glycine hydroxymethyltransferase (rxn00692_c), EC 2.1.2.1
   H2O + Glycine + 5-10-Methylenetetrahydrofolate <-> L-Serine + Tetrahydrofolate  (cytosol)
   Genes: 559301_._5_._peg_._1059